Path2Models BMID000000140312: Pentose and glucuronate interconversions
Organism: Brachyspira hyodysenteriae (strain ATCC 49526 / WA1)
11 reactions and 14 genes.
The model assigns no subsystems; reactions are grouped by the KEGG pathway of their KEGG reaction, so a group may be only a fragment of its pathway. Arrows are two-way because the pipeline did not curate directions.

reaction | equation | compartment | EC | gene rule | PMID
D-Ribulose-5-phosphate 3-epimerase | D-xylulose 5-phosphate(2-) <-> D-ribulose 5-phosphate(2-) | intracellular | 5.1.3.1 | BHWA1_00002 or MetaCyc_GJI7_2_MONOMER | -
beta-D-glucuronoside glucuronosohydrolase | acceptor beta-D-glucuronoside + H2O <-> D-glucopyranuronate + a primary alcohol | intracellular | 3.2.1.31 | BHWA1_02243 | -
D-glucuronate aldose-ketose-isomerase | D-glucopyranuronate <-> D-fructuronate | intracellular | 5.3.1.12 | BHWA1_02239 | -
D-Mannonate:NAD+ 5-oxidoreductase | H(+) + NADH(2-) + D-fructuronate <-> D-mannonate + NAD(+) | intracellular | 1.1.1.57 | BHWA1_02241 | -
D-mannonate hydro-lyase | H2O + 2-dehydro-3-deoxy-D-gluconate <-> D-mannonate | intracellular | 4.2.1.8 | BHWA1_02240 or MetaCyc_GJI7_2226_MONOMER | -
UDP-glucose:NAD+ 6-oxidoreductase | H2O + UDP-D-glucose(2-) + 2 NAD(+) <-> 3 H(+) + 2 NADH(2-) + UDP-alpha-D-glucuronate(3-) | intracellular | 1.1.1.22 | BHWA1_02543 or MetaCyc_GJI7_1684_MONOMER or MetaCyc_GJI7_2528_MONOMER | -
ATP:D-xylulose 5-phosphotransferase | H(+) + D-xylulose 5-phosphate(2-) + ADP <-> ATP + D-Xylulose | intracellular | 2.7.1.17 | BHWA1_00789 or BHWA1_02057 | -
D-Galacturonate aldose-ketose-isomerase | D-Tagaturonate <-> alpha-D-galacturonate | intracellular | 5.3.1.12 | BHWA1_02239 | -
2,5-dioxopentanoate:NADP+ 5-oxidoreductase | H2O + NADP(+) + 2,5-dioxopentanoate <-> 2 H(+) + 2-oxoglutarate + NADPH | intracellular | 1.2.1.-, 1.2.1.26, 1.2.1.3 | BHWA1_00568 | -
UTP:alpha-D-glucose-1-phosphate uridylyltransferase | H(+) + diphosphate(3-) + UDP-D-glucose(2-) <-> H(+) + UTP (3-) + alpha-D-glucose 1-phosphate(2-) | intracellular | 2.7.7.9 | MetaCyc_GJI7_2221_MONOMER | -
D-altronate hydro-lyase (2-dehydro-3-deoxy-D-gluconate-forming) | H2O + 2-dehydro-3-deoxy-D-gluconate <-> D-altronate | intracellular | 4.2.1.7 | - | -

Genes: BHWA1_00002, MetaCyc_GJI7_2_MONOMER, BHWA1_02243, BHWA1_00789, BHWA1_02057, BHWA1_02543, MetaCyc_GJI7_1684_MONOMER, MetaCyc_GJI7_2528_MONOMER, BHWA1_02239, BHWA1_02241, BHWA1_02240, MetaCyc_GJI7_2226_MONOMER, BHWA1_00568, MetaCyc_GJI7_2221_MONOMER